Pyrimidine catabolism in an organism or community that the file does not name
Subsystem of SRR9222232.asm1 (Gibbons-Lab/2021_microbiome_course_data), a genome-scale metabolic model of an organism or community that the file does not name. It holds 5 reactions and 2 genes.
The model file names no subsystems; reactions are grouped by the subsystem or pathway that their identifiers have in BiGG, VMH, KEGG or MetaCyc, so a group may be only a fragment of its pathway.

1. Dihydropyrimidinase (5,6-dihydrouracil) (DHPM1), EC 3.5.2.2
   5,6-dihydrouracil + H2O -> N-Carbamoyl-beta-alanine + H+  (cytosol)
   Genes: k79_65_26
   Rhea 16121, 16122; KEGG R02269; MetaNetX MNXR97432

2. B-ureidopropionase (UPPN), EC 3.5.1.6
   N-Carbamoyl-beta-alanine + H2O + 2 H+ -> Beta-Alanine + CO2 + Ammonium  (cytosol)
   Rhea 11184, 11185; KEGG R00905; MetaNetX MNXR96347

3. Dihydropyrimidinase (dihydrothymine) (DHPM2), EC 3.5.2.2
   5,6-Dihydrothymine + H2O -> 3-Ureidoisobutyrate + H+  (cytosol)
   Genes: k79_65_26
   Rhea 37335, 37336; MetaNetX MNXR97433

4. Dihydrouracil dehydrogenase (NADP) (DURAD), EC 1.3.1.2
   5,6-dihydrouracil + NADP+ <-> H+ + NADPH + Uracil  (cytosol)
   Genes: k79_65_30
   Rhea 18093, 18094; KEGG R00978; MetaNetX MNXR97814

5. Dihydrothymin dehydrogenase (NADP) (DURAD2), EC 1.3.1.2
   5,6-Dihydrothymine + NADP+ <-> H+ + NADPH + Thymine  (cytosol)
   Genes: k79_65_30
   MetaNetX MNXR97815

Genes: k79_65_26, k79_65_30